76856.6 (emmamglass/PATHGENN): Propanoate metabolism
Organism: Fusobacterium nucleatum subsp. nucleatum
8 reactions and 13 genes.
The model file names no subsystems; reactions are grouped by the subsystem or pathway that their identifiers have in BiGG, VMH, KEGG or MetaCyc, so a group may be only a fragment of its pathway.
Identifiers like dmi:Desmer_1800 are KEGG genes, often of other species, which seem to stand in for this genome's matching genes.

- Lactoyl-CoA <-> Acrylyl-CoA + H2O in the cytosol. Lactoyl-CoA hydro-lyase (EC 4.2.1.54), encoded by dmi:Desmer_1800 or cbn:CbC4_1682.
- Acetate + Acetoacetyl-CoA <-> Acetyl-CoA + Acetoacetate in the cytosol. Acetoacetyl-CoA:acetate CoA-transferase (EC 2.8.3.-, 2.8.3.8), encoded by fnu:FN1857 or arf:AR1Y2_0564 or fmo:C4N19_04930 or fnu:FN1856.
- 2-Hydroxybutyrate + NAD <-> 2-Oxobutyrate + NADH + H+ in the cytosol. 2-Hydroxybutyrate:NAD+ oxidoreductase (EC 1.1.1.27), encoded by fnu:FN1169.
- CoA + 2-Oxobutyrate <-> Formate + Propionyl-CoA in the cytosol. 2-Oxobutanoate formate lyase (EC 2.3.1.-, 2.3.1.54), encoded by fnu:FN0262.
- Propionyl-CoA + Phosphate <-> Propionyl phosphate + CoA in the cytosol. PTAALT-RXN (EC 2.3.1.-, 2.3.1.222, 2.3.1.8), encoded by fnu:FN1172 or rtg:NCTC13098_06494.
- Propionate + ATP <-> ADP + Propionyl phosphate in the cytosol. ATP:propanoate phosphotransferase (EC 2.7.2.1, 2.7.2.15), encoded by fnu:FN1171.
- Lactoyl-CoA + Propionate <-> Propionyl-CoA + L-Lactate in the cytosol. Lactoyl-Coa:Propanoate Coa-Transferase (EC 2.8.3.-, 2.8.3.1), encoded by fnu:FN0814.
- Propanal + NADH + H+ <-> Optal + NAD in the cytosol. Propane-1,3-diol:NAD+ 1-oxidoreductase (EC 1.1.1.1, 1.1.1.202), encoded by fpei:C4N17_07375.